S24_minglc_871_04-11-2021 (andreas-wagner-uzh/community-assembly-2022): Pantothenate and CoA biosynthesis
Organism: an organism or community that the file does not name
5 reactions.
The model file names no subsystems; reactions are grouped by the subsystem or pathway that their identifiers have in BiGG, VMH, KEGG or MetaCyc, so a group may be only a fragment of its pathway.

reaction | equation | compartment | EC | gene rule | PMID
Pantothenate amidohydrolase | H2O + pnto-R -> ala-B + pant-R | cytosol | - | - | -
2-Acetolactate pyruvate-lyase (carboxylating) | 2 Pyruvate -> CO2 + ALCTT | cytosol | - | - | -
2,3-Dihydroxy-3-methylbutanoate:NADP+ oxidoreductase (isomerizing) | NADPH + H+ + ALCTT -> NADP + 2,3-Dihydroxy-isovalerate | cytosol | - | - | -
2,3-Dihydroxy-3-methylbutanoate hydro-lyase | 2,3-Dihydroxy-isovalerate -> H2O + 3mob | cytosol | - | - | -
(R)-4'-Phosphopantothenate:L-cysteine ligase | ATP + L-Cysteine + 4-phosphopantothenate -> PPi + AMP + (R)-4'-Phosphopantothenoyl-L-cysteine | cytosol | - | - | -